Fructose and mannose metabolism in Rickettsia bellii (strain OSU 85-389)
Subsystem of Path2Models BMID000000140348, a genome-scale metabolic model of Rickettsia bellii (strain OSU 85-389). It holds 9 reactions and 5 genes.
The model assigns no subsystems; reactions are grouped by the KEGG pathway of their KEGG reaction, so a group may be only a fragment of its pathway. Arrows are two-way because the pipeline did not curate directions.

1. D-Fructose-1,6-bisphosphate 1-phosphohydrolase, EC 3.1.3.11
   H2O + D-fructofuranose 1,6-bisphosphate(4-) <-> beta-D-fructofuranose 6-phosphate(2-) + phosphate  (intracellular)

2. D-mannose-6-phosphate aldose-ketose-isomerase, EC 5.3.1.8
   beta-D-fructofuranose 6-phosphate(2-) <-> D-mannopyranose 6-phosphate(2-)  (intracellular)
   Genes: MetaCyc_GH75_1276_MONOMER

3. D-mannose 6-phosphate 1,6-phosphomutase, EC 5.4.2.8
   alpha-D-mannose 1-phosphate(2-) <-> D-mannopyranose 6-phosphate(2-)  (intracellular)
   Genes: A1I_05005 or MetaCyc_GH75_942_MONOMER

4. D-fructose-1,6-bisphosphate D-glyceraldehyde-3-phosphate-lyase (glycerone-phosphate-forming), EC 4.1.2.13
   D-fructofuranose 1,6-bisphosphate(4-) <-> D-glyceraldehyde 3-phosphate + glycerone phosphate  (intracellular)

5. D-glyceraldehyde-3-phosphate aldose-ketose-isomerase, EC 5.3.1.1
   glycerone phosphate <-> D-glyceraldehyde 3-phosphate  (intracellular)

6. GDPmannose:mannan 1,4-beta-D-mannosyltransferase, EC 2.4.1.-
   GDP(2-) + 1,4-beta-D-Mannan <-> 1,4-beta-D-Mannan + GDP-alpha-D-mannose  (intracellular)
   Genes: A1I_04625

7. GTP:alpha-D-mannose-1-phosphate guanylyltransferase, EC 2.7.7.13
   H(+) + GTP + alpha-D-mannose 1-phosphate(2-) <-> diphosphate(3-) + GDP-alpha-D-mannose  (intracellular)
   Genes: A1I_06715 or MetaCyc_GH75_1276_MONOMER

8. R00887, EC 2.4.1.-
   mannan + GDP-alpha-D-mannose <-> mannan + GDP(2-)  (intracellular)
   Genes: A1I_04625

9. GDP:D-mannose-1-phosphate guanylyltransferase, EC 2.7.7.22
   H(+) + GDP-alpha-D-mannose + phosphate <-> H(+) + GDP(2-) + alpha-D-mannose 1-phosphate(2-)  (intracellular)
   Genes: A1I_06715 or MetaCyc_GH75_1276_MONOMER

Genes: A1I_05005, MetaCyc_GH75_942_MONOMER, A1I_04625, A1I_06715, MetaCyc_GH75_1276_MONOMER